Lactobacillus curvatus strain RI-198 (Tjmoutinho/Lactobacillus): Galactose metabolism
Organism: Latilactobacillus curvatus
8 reactions and 8 genes.
The model file names no subsystems; reactions are grouped by the subsystem or pathway that their identifiers have in BiGG, VMH, KEGG or MetaCyc, so a group may be only a fragment of its pathway.

1. UTP:D-Tagatose 6-phosphate 1-phosphotransferase, EC 2.7.1.11
   UTP + D-Tagatose 6-phosphate <-> UDP + H+ + D-Tagatose 1,6-biphosphate  (cytosol)
   Genes: 28038__SBML_DOT!SBML_DOT__peg_._938

2. CTP:D-Tagatose 6-phosphate 1-phosphotransferase, EC 2.7.1.11
   CTP + D-Tagatose 6-phosphate <-> H+ + CDP + D-Tagatose 1,6-biphosphate  (cytosol)
   Genes: 28038__SBML_DOT!SBML_DOT__peg_._938

3. ATP:D-tagatose-6-phosphate 1-phosphotransferase, EC 2.7.1.11, 2.7.1.144, 2.7.1.56
   ATP + D-Tagatose 6-phosphate <-> ADP + H+ + D-Tagatose 1,6-biphosphate  (cytosol)
   Genes: 28038__SBML_DOT!SBML_DOT__peg_._1506 or 28038__SBML_DOT!SBML_DOT__peg_._508 or 28038__SBML_DOT!SBML_DOT__peg_._938 or 28038__SBML_DOT!SBML_DOT__peg_._625

4. ITP:D-Tagatose 6-phosphate 1-phosphotransferase, EC 2.7.1.11
   ITP + D-Tagatose 6-phosphate <-> H+ + IDP + D-Tagatose 1,6-biphosphate  (cytosol)
   Genes: 28038__SBML_DOT!SBML_DOT__peg_._938

5. UDPglucose 4-epimerase, EC 5.1.3.2
   UDP-glucose <-> UDP-galactose  (cytosol)
   Genes: 28038__SBML_DOT!SBML_DOT__peg_._261 or 28038__SBML_DOT!SBML_DOT__peg_._626

6. UDP-D-galactopyranose furanomutase, EC 5.4.99.9
   UDP-galactose <-> UDP-D-galacto-1,4-furanose  (cytosol)
   Genes: 28038__SBML_DOT!SBML_DOT__peg_._781

7. UTP:alpha-D-galactose-1-phosphate uridylyltransferase, EC 2.7.7.10
   UTP + D-Galactose 1-phosphate <-> PPi + UDP-galactose  (cytosol)
   Genes: 28038__SBML_DOT!SBML_DOT__peg_._627

8. ATP:D-galactose 1-phosphotransferase, EC 2.7.1.6
   ATP + Galactose <-> ADP + H+ + D-Galactose 1-phosphate  (cytosol)
   Genes: 28038__SBML_DOT!SBML_DOT__peg_._625